Pyruvate metabolism in Bacillus cereus Q1
Subsystem of AGORA2 Bacillus cereus Q1, a genome-scale metabolic model of Bacillus cereus Q1, version 2.01. It holds 24 reactions and 53 genes.

1. aldehyde dehydrogenase (aminoacetaldehyde, nad[c]), EC 1.2.1.3
   Aminoacetaldehyde + Water + Nicotinamide adenine dinucleotide <-> Glycine + 2 proton + Nicotinamide adenine dinucleotide - reduced  (cytosol)
   Genes: BCQ_RS16935 or BCQ_RS06860 or WP_000116810.1

2. (R)-Acetoin racemase
   (R)-Acetoin <-> (S)-Acetoin  (cytosol)
   Genes: WP_000589966.1 or BCQ_RS18450

3. 2-Oxogluterate synthase, EC 1.2.4.2, 1.8.1.4, 2.3.1.61
   Carbon dioxide + Nicotinamide adenine dinucleotide - reduced + Succinyl-CoA -> 2-Oxoglutarate + Coenzyme A + Nicotinamide adenine dinucleotide  (cytosol)
   Genes: BCQ_RS06685 or BCQ_RS06680

4. alcohol dehydrogenase (glycerol), EC 1.1.1.1
   D-Glyceraldehyde + proton + Nicotinamide adenine dinucleotide - reduced <-> Glycerol + Nicotinamide adenine dinucleotide  (cytosol)
   Genes: BCQ_RS11120 or WP_000437339.1 or WP_000644320.1 or WP_000546055.1 or WP_001158493.1 or WP_000645254.1 or BCQ_RS04395 or BCQ_RS14835 or BCQ_RS12675 or BCQ_RS21035

5. alcohol dehydrogenase (butanol), EC 1.1.1.-
   butanol + Nicotinamide adenine dinucleotide <-> Butanal + proton + Nicotinamide adenine dinucleotide - reduced  (cytosol)
   Genes: unknown gene and (WP_001179083.1 or BCQ_RS17795)

6. Lactaldehyde Dehydrogenase, EC 1.2.1.22
   Water + (S)-lactaldehyde + Nicotinamide adenine dinucleotide -> 2 proton + L-lactate + Nicotinamide adenine dinucleotide - reduced  (cytosol)
   Genes: BCQ_RS15105 and BCQ_RS15105

7. S lactate acetaldehyde lyase formate forming
   L-lactate -> Acetaldehyde + Formate  (cytosol)
   Genes: BCQ_RS09555

8. acetaldehyde dehydrogenase (acetylating), EC 1.2.1.10
   Acetaldehyde + Coenzyme A + Nicotinamide adenine dinucleotide <-> Acetyl-CoA + proton + Nicotinamide adenine dinucleotide - reduced  (cytosol)
   Genes: BCQ_RS21035

9. Acetyl-CoA:carbon-dioxide ligase (ADP-forming), EC 6.4.1.2
   Acetyl-CoA + Carboxybiotin-carboxyl-carrier protein -> Holocarboxylase (biotin covalent bound to Lys residue of apoC) + Malonyl-CoA  (cytosol)
   Genes: BCQ_RS22300 and BCQ_RS22295

10. phosphotransacetylase, EC 2.3.1.8
   Acetyl-CoA + hydrogenphosphate <-> Acetyl phosphate + Coenzyme A  (cytosol)
   Genes: BCQ_RS26430 or WP_000067214.1

11. acetate kinase, EC 2.7.2.1
   Acetate + ATP <-> Acetyl phosphate + ADP  (cytosol)
   Genes: WP_000034576.1 or BCQ_RS22535

12. L-Lactate dehydrogenase, irreversible
   2 Ferricytochrome c + L-lactate -> 2 Ferrocytochrome C + 2 proton + Pyruvate  (cytosol)
   Genes: WP_000715326.1 or BCQ_RS24390 or WP_000820657.1 or BCQ_RS09685 or BCQ_RS23750 or WP_000715338.1

13. 2-aceto-2-hydroxybutanoate synthase, EC 2.2.1.6
   2-Oxobutanoate + proton + Pyruvate -> (S)-2-Aceto-2-hydroxybutanoate + Carbon dioxide  (cytosol)
   Genes: WP_000019906.1 or WP_000095852.1 or WP_000437845.1 or WP_000642324.1 or WP_000103507.1

14. D-Lactate Dehydrogenase, EC 1.1.1.28
   D-lactate + Nicotinamide adenine dinucleotide <-> proton + Nicotinamide adenine dinucleotide - reduced + Pyruvate  (cytosol)

15. pyruvate formate lyase, EC 2.3.1.54
   Coenzyme A + Pyruvate -> Acetyl-CoA + Formate  (cytosol)
   Genes: BCQ_RS02715 or BCQ_RS02720

16. pyruvate oxidase, EC 1.2.2.2
   Water + Pyruvate + Ubiquinone-8 -> Acetate + Carbon dioxide + Ubiquinol-8  (cytosol)
   Genes: BCQ_RS11700

17. pyruvate decarboxylase, EC 4.1.1.1
   proton + Pyruvate -> Acetaldehyde + Carbon dioxide  (cytosol)
   Genes: BCQ_RS12115 or BCQ_RS12115

18. pyruvate oxidase, EC 1.2.3.3
   proton + O2 + hydrogenphosphate + Pyruvate -> Acetyl phosphate + Carbon dioxide + Hydrogen peroxide  (cytosol)
   Genes: WP_000467231.1

19. L-Lactate dehydrogenase (ubiquinone), EC 1.1.2.3
   L-lactate + Ubiquinone-8 -> Pyruvate + Ubiquinol-8  (cytosol)
   Genes: WP_000715338.1 or BCQ_RS23750 or WP_000820657.1 or BCQ_RS09685 or BCQ_RS24390 or WP_000715326.1

20. L-Lactate dehydrogenase (menaquinone), EC 1.1.2.3
   L-lactate + Menaquinone 8 -> Menaquinol 8 + Pyruvate  (cytosol)
   Genes: WP_000715326.1 or BCQ_RS24390 or WP_000820657.1 or BCQ_RS09685 or BCQ_RS23750 or WP_000715338.1

21. Malic Enzyme (NADP), EC 1.1.1.40
   L-malate + Nicotinamide adenine dinucleotide phosphate -> Carbon dioxide + Nicotinamide adenine dinucleotide phosphate - reduced + Pyruvate  (cytosol)
   Genes: BCQ_RS03245 or BCQ_RS22310

22. Methylglyoxal Synthase, EC 4.2.3.3
   Dihydroxyacetone phosphate -> methylglyoxal + hydrogenphosphate  (cytosol)
   Genes: WP_000684765.1 or BCQ_RS08120

23. Lactoylglutathione Lyase, EC 4.4.1.5
   Reduced glutathione + methylglyoxal -> (R)-S-lactoylglutathionate(1-)  (cytosol)
   Genes: BCQ_RS15170 or BCQ_RS25530 or WP_001177812.1 or BCQ_RS04505 or WP_012644217.1

24. Hydroxyacylglutathione Hydrolase, EC 3.1.2.6
   Water + (R)-S-lactoylglutathionate(1-) -> Reduced glutathione + proton + D-lactate  (cytosol)
   Genes: BCQ_RS19880

Genes: BCQ_RS16935, BCQ_RS06860, WP_000116810.1, BCQ_RS21035, BCQ_RS22300, BCQ_RS22295, WP_000019906.1, WP_000095852.1, WP_000437845.1, WP_000642324.1, WP_000103507.1, WP_000034576.1, BCQ_RS22535, WP_000589966.1, BCQ_RS18450, BCQ_RS06685, BCQ_RS06680, BCQ_RS11120, WP_000437339.1, WP_000644320.1, WP_000546055.1, WP_001158493.1, WP_000645254.1, BCQ_RS04395, BCQ_RS14835, BCQ_RS12675, WP_001179083.1, BCQ_RS17795, BCQ_RS19880, BCQ_RS09555, BCQ_RS15105, BCQ_RS15170, BCQ_RS25530, WP_001177812.1, BCQ_RS04505, WP_012644217.1, WP_000715326.1, BCQ_RS24390, WP_000820657.1, BCQ_RS09685, BCQ_RS23750, WP_000715338.1, BCQ_RS03245, BCQ_RS22310, WP_000684765.1, BCQ_RS08120, BCQ_RS02715, BCQ_RS02720, BCQ_RS11700, BCQ_RS26430, WP_000067214.1, BCQ_RS12115, WP_000467231.1